AGORA2 Streptococcus sanguinis SK36: Glycerophospholipid metabolism (part 2 of 2)
Organism: Streptococcus sanguinis SK36
186 reactions and 20 genes.

97. anteisoheptadecanoyl-phosphatidic acid phosphatase, EC 3.1.3.4
   Water + 1,2-dianteisoheptadecanoyl-sn-glycerol 3-phosphate (14-methyl-hexadecanoyl, anteiso-C17) → 1,2-Dianteisoheptadecanoyl-sn-glycerol + hydrogenphosphate  (cytosol)

98. anteisoheptadecanoyl-UDP-glucosyltransferase (monoglucosyl)
   1,2-Dianteisoheptadecanoyl-sn-glycerol + UDPglucose ⇌ proton + Monoglucosyl-1,2 dianteisoheptadecanoylglycerol + UDP  (cytosol)

99. anteisoheptadecanoyl-UDP-glucosyltransferase (diglucosyl)
   Monoglucosyl-1,2 dianteisoheptadecanoylglycerol + UDPglucose ⇌ Diglucosyl-1,2 dianteisoheptadecanoylglycerol + proton + UDP  (cytosol)

100. anteisoheptadecanoyl-Diacylglycerol kinase, EC 2.7.1.107
   1,2-Dianteisoheptadecanoyl-sn-glycerol + ATP → ADP + proton + 1,2-dianteisoheptadecanoyl-sn-glycerol 3-phosphate (14-methyl-hexadecanoyl, anteiso-C17)  (cytosol)
   Genes: g.1182.peg.689

101. isotetradecanoyl-glycerol-3-phosphate O-acyltransferase, EC 2.3.1.15
   Glycerol 3-phosphate + proton + fa1coa,Iso-C14:0 CoA Isotetradecanoyl-CoA → 1-isotetradecanoyl-sn-glycerol 3-phosphate (12-methyl-tridecanoyl, iso-C14) + Coenzyme A  (cytosol)
   Genes: g.1182.peg.802 and g.1182.peg.1222

102. isotetradecanoyl-1-acylglycerol-3-phosphate O-acyltransferase, EC 2.3.1.51
   1-isotetradecanoyl-sn-glycerol 3-phosphate (12-methyl-tridecanoyl, iso-C14) + fa1coa,Iso-C14:0 CoA Isotetradecanoyl-CoA → Coenzyme A + proton + 1,2-diisotetradecanoyl-sn-glycerol 3-phosphate (12-methyl-tridecanoyl, iso-C14)  (cytosol)
   Genes: g.1182.peg.1220

103. isotetradecanoyl-phosphatidate cytidylyltransferase, EC 2.7.7.41
   CTP + proton + 1,2-diisotetradecanoyl-sn-glycerol 3-phosphate (12-methyl-tridecanoyl, iso-C14) → CDP-1,2-diisotetradecanoylglycerol (12-methyl-tridecanoyl, iso-C14) + Diphosphate  (cytosol)
   Genes: g.1182.peg.1240

104. isotetradecanoyl-CDPdiacylglycerolsn-glycerol-3-phosphate 3-phosphatidyltransferase, EC 2.7.8.5
   CDP-1,2-diisotetradecanoylglycerol (12-methyl-tridecanoyl, iso-C14) + Glycerol 3-phosphate → CMP + proton + Phosphatidylglycerophosphate (12-methyltridecanoyl, iso-C14)  (cytosol)
   Genes: g.1182.peg.1480

105. isotetradecanoyl-Phosphatidylglycerophosphate phosphohydrolase, EC 3.1.3.27
   Water + Phosphatidylglycerophosphate (12-methyltridecanoyl, iso-C14) → Phosphatidylglycerol (12-methyltridecanoyl, iso-C14) + hydrogenphosphate  (cytosol)
   Genes: g.1182.peg.1502

106. isotetradecanoyl-CDPdiacylglycerol-serine O-phosphatidyltransferase, EC 2.7.8.8
   CDP-1,2-diisotetradecanoylglycerol (12-methyl-tridecanoyl, iso-C14) + L-serine → CMP + proton + Phosphatidylserine (12-methyl-tridecanoyl, iso-C14)  (cytosol)
   Genes: g.1182.peg.2067

107. isotetradecanoyl-phosphatidylserine decarboxylase, EC 4.1.1.65
   proton + Phosphatidylserine (12-methyl-tridecanoyl, iso-C14) → Carbon dioxide + Phosphatidylethanolamine (12-methyl-tridecanoyl, iso-C14)  (cytosol)
   Genes: g.1182.peg.2189

108. isopentadecanoyl-glycerol-3-phosphate O-acyltransferase, EC 2.3.1.15
   Glycerol 3-phosphate + proton + fa3coa,Iso-C15:0 CoA Isopentadecanoyl-CoA → 1-isopentadecanoyl-sn-glycerol 3-phosphate (13-methyl-tetradecanoyl, iso-C15) + Coenzyme A  (cytosol)
   Genes: g.1182.peg.802 and g.1182.peg.1222

109. isopentadecanoyl-1-acylglycerol-3-phosphate O-acyltransferase, EC 2.3.1.51
   1-isopentadecanoyl-sn-glycerol 3-phosphate (13-methyl-tetradecanoyl, iso-C15) + fa3coa,Iso-C15:0 CoA Isopentadecanoyl-CoA → Coenzyme A + proton + 1,2-diisopentadecanoyl-sn-glycerol 3-phosphate (13-methyl-tetradecanoyl, iso-C15)  (cytosol)
   Genes: g.1182.peg.1220

110. isopentadecanoyl-phosphatidate cytidylyltransferase, EC 2.7.7.41
   CTP + proton + 1,2-diisopentadecanoyl-sn-glycerol 3-phosphate (13-methyl-tetradecanoyl, iso-C15) → CDP-1,2-diisopentadecanoylglycerol (13-methyl-tetradecanoyl, iso-C15) + Diphosphate  (cytosol)
   Genes: g.1182.peg.1240

111. isopentadecanoyl-CDPdiacylglycerolsn-glycerol-3-phosphate 3-phosphatidyltransferase, EC 2.7.8.5
   CDP-1,2-diisopentadecanoylglycerol (13-methyl-tetradecanoyl, iso-C15) + Glycerol 3-phosphate → CMP + proton + Phosphatidylglycerophosphate (13-methyltetradecanoyl, iso-C15)  (cytosol)
   Genes: g.1182.peg.1480

112. isopentadecanoyl-Phosphatidylglycerophosphate phosphohydrolase, EC 3.1.3.27
   Water + Phosphatidylglycerophosphate (13-methyltetradecanoyl, iso-C15) → Phosphatidylglycerol (13-methyltetradecanoyl, iso-C15) + hydrogenphosphate  (cytosol)
   Genes: g.1182.peg.1502

113. isopentadecanoyl-CDPdiacylglycerol-serine O-phosphatidyltransferase, EC 2.7.8.8
   CDP-1,2-diisopentadecanoylglycerol (13-methyl-tetradecanoyl, iso-C15) + L-serine → CMP + proton + Phosphatidylserine (13-methyl-tetradecanoyl, iso-C15)  (cytosol)
   Genes: g.1182.peg.2067

114. isopentadecanoyl-phosphatidylserine decarboxylase, EC 4.1.1.65
   proton + Phosphatidylserine (13-methyl-tetradecanoyl, iso-C15) → Carbon dioxide + Phosphatidylethanolamine (13-methyl-tetradecanoyl, iso-C15)  (cytosol)
   Genes: g.1182.peg.2189

115. isohexadecanoyl-glycerol-3-phosphate O-acyltransferase, EC 2.3.1.15
   Glycerol 3-phosphate + proton + fa6coa,Iso-C16:0 CoA Isohexadecanoyl-CoA → 1-isohexadecanoyl-sn-glycerol 3-phosphate (14-methyl-pentadecanoyl, iso-C16) + Coenzyme A  (cytosol)
   Genes: g.1182.peg.1222 and g.1182.peg.802

116. isohexadecanoyl-1-acylglycerol-3-phosphate O-acyltransferase, EC 2.3.1.51
   1-isohexadecanoyl-sn-glycerol 3-phosphate (14-methyl-pentadecanoyl, iso-C16) + fa6coa,Iso-C16:0 CoA Isohexadecanoyl-CoA → Coenzyme A + proton + 1,2-diisohexadecanoyl-sn-glycerol 3-phosphate (14-methyl-pentadecanoyl, iso-C16)  (cytosol)
   Genes: g.1182.peg.1220

117. isohexadecanoyl-phosphatidate cytidylyltransferase, EC 2.7.7.41
   CTP + proton + 1,2-diisohexadecanoyl-sn-glycerol 3-phosphate (14-methyl-pentadecanoyl, iso-C16) → CDP-1,2-diisohexadecanoylglycerol (14-methyl-pentadecanoyl, iso-C16) + Diphosphate  (cytosol)
   Genes: g.1182.peg.1240

118. isohexadecanoyl-CDPdiacylglycerolsn-glycerol-3-phosphate 3-phosphatidyltransferase, EC 2.7.8.5
   CDP-1,2-diisohexadecanoylglycerol (14-methyl-pentadecanoyl, iso-C16) + Glycerol 3-phosphate → CMP + proton + Phosphatidylglycerophosphate (14-methylpentadecanoyl, iso-C16)  (cytosol)
   Genes: g.1182.peg.1480

119. isohexadecanoyl-Phosphatidylglycerophosphate phosphohydrolase, EC 3.1.3.27
   Water + Phosphatidylglycerophosphate (14-methylpentadecanoyl, iso-C16) → Phosphatidylglycerol (14-methylpentadecanoyl, iso-C16) + hydrogenphosphate  (cytosol)
   Genes: g.1182.peg.1502

120. isohexadecanoyl-CDPdiacylglycerol-serine O-phosphatidyltransferase, EC 2.7.8.8
   CDP-1,2-diisohexadecanoylglycerol (14-methyl-pentadecanoyl, iso-C16) + L-serine → CMP + proton + Phosphatidylserine (14-methyl-pentadecanoyl, iso-C16)  (cytosol)
   Genes: g.1182.peg.2067

121. isohexadecanoyl-phosphatidylserine decarboxylase, EC 4.1.1.65
   proton + Phosphatidylserine (14-methyl-pentadecanoyl, iso-C16) → Carbon dioxide + Phosphatidylethanolamine (14-methyl-pentadecanoyl, iso-C16)  (cytosol)
   Genes: g.1182.peg.2189

122. isoheptadecanoyl-glycerol-3-phosphate O-acyltransferase, EC 2.3.1.15
   Glycerol 3-phosphate + fa11coa, Iso-C17:0 CoA Isoheptadecanoyl-CoA → 1-isoheptadecanoyl-sn-glycerol 3-phosphate (15-methyl-hexadecanoyl, iso-C17) + Coenzyme A  (cytosol)
   Genes: g.1182.peg.802 and g.1182.peg.1222

123. isoheptadecanoyl-1-acylglycerol-3-phosphate O-acyltransferase, EC 2.3.1.51
   1-isoheptadecanoyl-sn-glycerol 3-phosphate (15-methyl-hexadecanoyl, iso-C17) + fa11coa, Iso-C17:0 CoA Isoheptadecanoyl-CoA → Coenzyme A + 1,2-diisoheptadecanoyl-sn-glycerol 3-phosphate (15-methyl-hexadecanoyl, iso-C17)  (cytosol)
   Genes: g.1182.peg.1220

124. isoheptadecanoyl-phosphatidate cytidylyltransferase, EC 2.7.7.41
   CTP + proton + 1,2-diisoheptadecanoyl-sn-glycerol 3-phosphate (15-methyl-hexadecanoyl, iso-C17) → CDP-1,2-diisoheptadecanoylglycerol (15-methyl-hexadecanoyl, iso-C17) + Diphosphate  (cytosol)
   Genes: g.1182.peg.1240

125. isoheptadecanoyl-CDPdiacylglycerolsn-glycerol-3-phosphate 3-phosphatidyltransferase, EC 2.7.8.5
   CDP-1,2-diisoheptadecanoylglycerol (15-methyl-hexadecanoyl, iso-C17) + Glycerol 3-phosphate → CMP + proton + Phosphatidylglycerophosphate (15-methyl-hexadecanoyl, iso-C17)  (cytosol)
   Genes: g.1182.peg.1480

126. isoheptadecanoyl-Phosphatidylglycerophosphate phosphohydrolase, EC 3.1.3.27
   Water + Phosphatidylglycerophosphate (15-methyl-hexadecanoyl, iso-C17) → Phosphatidylglycerol (15-methyl-hexadecanoyl, iso-C17) + hydrogenphosphate  (cytosol)
   Genes: g.1182.peg.1502

127. isoheptadecanoyl-CDPdiacylglycerol-serine O-phosphatidyltransferase, EC 2.7.8.8
   CDP-1,2-diisoheptadecanoylglycerol (15-methyl-hexadecanoyl, iso-C17) + L-serine → CMP + proton + Phosphatidylserine (15-methyl-hexadecanoyl, iso-C17)  (cytosol)
   Genes: g.1182.peg.2067

128. isoheptadecanoyl-phosphatidylserine decarboxylase, EC 4.1.1.65
   proton + Phosphatidylserine (15-methyl-hexadecanoyl, iso-C17) → Carbon dioxide + Phosphatidylethanolamine (15-methyl-hexadecanoyl, iso-C17)  (cytosol)
   Genes: g.1182.peg.2189

129. isoheptadecanoyl-phosphatidic acid phosphatase, EC 3.1.3.4
   Water + 1,2-diisoheptadecanoyl-sn-glycerol 3-phosphate (15-methyl-hexadecanoyl, iso-C17) → 1,2-Diisoheptadecanoyl-sn-glycerol + hydrogenphosphate  (cytosol)

130. isoheptadecanoyl-Diacylglycerol kinase, EC 2.7.1.107
   1,2-Diisoheptadecanoyl-sn-glycerol + ATP → ADP + proton + 1,2-diisoheptadecanoyl-sn-glycerol 3-phosphate (15-methyl-hexadecanoyl, iso-C17)  (cytosol)
   Genes: g.1182.peg.689

131. glycerol-3-phosphate cytidylyltransferase, EC 2.7.7.39
   CTP + Glycerol 3-phosphate + proton → CDPglycerol + Diphosphate  (cytosol)

132. Glycerol-3-Phosphate Dehydrogenase (NAD), EC 1.1.1.94
   Glycerol 3-phosphate + Nicotinamide adenine dinucleotide ⇌ Dihydroxyacetone phosphate + proton + Nicotinamide adenine dinucleotide - reduced  (cytosol)
   Genes: g.1182.peg.1903 or g.1182.peg.1903

133. glycerol-3-phosphate dehydrogenase (NADP), EC 1.1.1.94
   Glycerol 3-phosphate + Nicotinamide adenine dinucleotide phosphate → Dihydroxyacetone phosphate + proton + Nicotinamide adenine dinucleotide phosphate - reduced  (cytosol)
   Genes: g.1182.peg.1903 or g.1182.peg.1903

134. glycerol 3 phosphate oxidase, EC 1.1.3.21
   Glycerol 3-phosphate + O2 → Dihydroxyacetone phosphate + Hydrogen peroxide  (cytosol)
   Genes: g.1182.peg.717

135. Phosphatidylserine syntase (n-C14:0), EC 2.7.8.8
   CDP-1,2-ditetradecanoylglycerol + L-serine → CMP + proton + phosphatidylserine (ditetradecanoyl, n-C14:0)  (cytosol)
   Genes: g.1182.peg.2067

136. Phosphatidylserine decarboxylase (n-C14:0), EC 4.1.1.65
   proton + phosphatidylserine (ditetradecanoyl, n-C14:0) → Carbon dioxide + phosphatidylethanolamine (ditetradecanoyl, n-C14:0)  (cytosol)
   Genes: g.1182.peg.2189

137. diacylglycerol kinase (n-C12:0), EC 2.7.1.107
   1,2-Diacyl-sn-glycerol (didodecanoyl, n-C12:0) + ATP → ADP + proton + 1,2-didodecanoyl-sn-glycerol 3-phosphate  (cytosol)
   Genes: g.1182.peg.689

138. diacylglycerol kinase (n-C14:0), EC 2.7.1.107
   1,2-Diacyl-sn-glycerol (ditetradecanoyl, n-C14:0) + ATP → ADP + proton + 1,2-ditetradecanoyl-sn-glycerol 3-phosphate  (cytosol)
   Genes: g.1182.peg.689

139. diacylglycerol kinase (n-C14:1), EC 2.7.1.107
   1,2-Diacyl-sn-glycerol (ditetradec-7-enoyl, n-C14:1) + ATP → ADP + proton + 1,2-ditetradec-7-enoyl-sn-glycerol 3-phosphate  (cytosol)
   Genes: g.1182.peg.689

140. diacylglycerol kinase (n-C16:0), EC 2.7.1.107
   1,2-Diacyl-sn-glycerol (dihexadecanoyl, n-C16:0) + ATP → ADP + proton + 1,2-dihexadecanoyl-sn-glycerol 3-phosphate  (cytosol)
   Genes: g.1182.peg.689

141. diacylglycerol kinase (n-C16:1), EC 2.7.1.107
   1,2-Diacyl-sn-glycerol (dihexadec-9-enoyl, n-C16:1) + ATP → ADP + proton + 1,2-dihexadec-9-enoyl-sn-glycerol 3-phosphate  (cytosol)
   Genes: g.1182.peg.689

142. diacylglycerol kinase (n-C18:1), EC 2.7.1.107
   1,2-Diacyl-sn-glycerol (dioctadec-11-enoyl, n-C18:1) + ATP → ADP + proton + 1,2-dioctadec-11-enoyl-sn-glycerol 3-phosphate  (cytosol)
   Genes: g.1182.peg.689

143. Glycerophosphodiester Phosphodiesterase (Glycerophosphocholine), EC 3.1.4.2, 3.1.4.46
   sn-Glycero-3-phosphocholine + Water → Choline + Glycerol 3-phosphate + proton  (cytosol)
   Genes: g.1182.peg.1645 or g.1182.peg.475

144. Choline Kinase, EC 2.7.1.32
   ATP + Choline → ADP + choline phosphate(1-) + proton  (cytosol)
   Genes: g.1182.peg.1097

145. anteisopentadecanoyl-Diacylglycerol kinase, EC 2.7.1.107
   1,2-Dianteisopentadecanoyl-sn-glycerol + ATP → ADP + proton + 1,2-dianteisopentadecanoyl-sn-glycerol 3-phosphate (12-methyl-tetradecanoyl, anteiso-C15)  (cytosol)
   Genes: g.1182.peg.689

146. isohexadecanoyl-Diacylglycerol kinase, EC 2.7.1.107
   1,2-Diisohexadecanoyl-sn-glycerol + ATP → ADP + proton + 1,2-diisohexadecanoyl-sn-glycerol 3-phosphate (14-methyl-pentadecanoyl, iso-C16)  (cytosol)
   Genes: g.1182.peg.689

147. isopentadecanoyl-Diacylglycerol kinase, EC 2.7.1.107
   1,2-Diisopentadecanoyl-sn-glycerol + ATP → ADP + proton + 1,2-diisopentadecanoyl-sn-glycerol 3-phosphate (13-methyl-tetradecanoyl, iso-C15)  (cytosol)
   Genes: g.1182.peg.689

148. isotetradecanoyl-Diacylglycerol kinase, EC 2.7.1.107
   1,2-Diisotetradecanoyl-sn-glycerol + ATP → ADP + proton + 1,2-diisotetradecanoyl-sn-glycerol 3-phosphate (12-methyl-tridecanoyl, iso-C14)  (cytosol)
   Genes: g.1182.peg.689

149. Lysophospholipase L1 (2-acylglycerophosphoethanolamine, n-C12:0), EC 3.1.1.5
   1-Acyl-sn-glycero-3-phosphoethanolamine (n-C12:0) + Water → laurate + sn-Glycero-3-phosphoethanolamine + proton  (cytosol)
   Genes: g.1182.peg.1007

150. Glycerophosphodiester phosphodiesterase (Glycerophosphoethanolamine), EC 3.1.4.46
   sn-Glycero-3-phosphoethanolamine + Water → Ethanolamine + Glycerol 3-phosphate + proton  (cytosol)
   Genes: g.1182.peg.1645 or g.1182.peg.475

151. Lysophospholipase L1 (2-acylglycerophosphoethanolamine, n-C14:0), EC 3.1.1.5
   1-Acyl-sn-glycero-3-phosphoethanolamine (n-C14:0) + Water → sn-Glycero-3-phosphoethanolamine + proton + tetradecanoate (n-C14:0)  (cytosol)
   Genes: g.1182.peg.1007

152. Lysophospholipase L1 (2-acylglycerophosphoethanolamine, n-C14:1), EC 3.1.1.5
   1-Acyl-sn-glycero-3-phosphoethanolamine (n-C14:1) + Water → sn-Glycero-3-phosphoethanolamine + proton + tetradecenoate (n-C14:1)  (cytosol)
   Genes: g.1182.peg.1007

153. Lysophospholipase L1 (2-acylglycerophosphoethanolamine, n-C16:0), EC 3.1.1.5
   1-Acyl-sn-glycero-3-phosphoethanolamine (n-C16:0) + Water → sn-Glycero-3-phosphoethanolamine + proton + Hexadecanoate (n-C16:0)  (cytosol)
   Genes: g.1182.peg.1007

154. Lysophospholipase L1 (2-acylglycerophosphoethanolamine, n-C16:1), EC 3.1.1.5
   1-Acyl-sn-glycero-3-phosphoethanolamine (n-C16:1) + Water → sn-Glycero-3-phosphoethanolamine + proton + Hexadecenoate (n-C16:1)  (cytosol)
   Genes: g.1182.peg.1007

155. Lysophospholipase L1 (2-acylglycerophosphoethanolamine, n-C18:0), EC 3.1.1.5
   1-Acyl-sn-glycero-3-phosphoethanolamine (n-C18:0) + Water → sn-Glycero-3-phosphoethanolamine + proton + octadecanoate (n-C18:0)  (cytosol)
   Genes: g.1182.peg.1007

156. Lysophospholipase L1 (2-acylglycerophosphoethanolamine, n-C18:1), EC 3.1.1.5
   1-Acyl-sn-glycero-3-phosphoethanolamine (n-C18:1) + Water → sn-Glycero-3-phosphoethanolamine + proton + octadecenoate (n-C18:1)  (cytosol)
   Genes: g.1182.peg.1007

157. Lysophospholipase L1 (2-acylglycerophosphoglycerol, n-C12:0), EC 3.1.1.5
   1-Acyl-sn-glycero-3-phosphoglycerol (n-C12:0) + Water → laurate + Glycerophosphoglycerol + proton  (cytosol)
   Genes: g.1182.peg.1007

158. Glycerophosphodiester phosphodiesterase (Glycerophosphoglycerol), EC 3.1.4.46
   Glycerophosphoglycerol + Water → Glycerol 3-phosphate + Glycerol + proton  (cytosol)
   Genes: g.1182.peg.1645 or g.1182.peg.475

159. Lysophospholipase L1 (2-acylglycerophosphoglycerol, n-C14:0), EC 3.1.1.5
   1-Acyl-sn-glycero-3-phosphoglycerol (n-C14:0) + Water → Glycerophosphoglycerol + proton + tetradecanoate (n-C14:0)  (cytosol)
   Genes: g.1182.peg.1007

160. Lysophospholipase L1 (2-acylglycerophosphoglycerol, n-C14:1), EC 3.1.1.5
   1-Acyl-sn-glycero-3-phosphoglycerol (n-C14:1) + Water → Glycerophosphoglycerol + proton + tetradecenoate (n-C14:1)  (cytosol)
   Genes: g.1182.peg.1007

161. Lysophospholipase L1 (2-acylglycerophosphoglycerol, n-C16:0), EC 3.1.1.5
   1-Acyl-sn-glycero-3-phosphoglycerol (n-C16:0) + Water → Glycerophosphoglycerol + proton + Hexadecanoate (n-C16:0)  (cytosol)
   Genes: g.1182.peg.1007

162. Lysophospholipase L1 (2-acylglycerophosphoglycerol, n-C16:1), EC 3.1.1.5
   1-Acyl-sn-glycero-3-phosphoglycerol (n-C16:1) + Water → Glycerophosphoglycerol + proton + Hexadecenoate (n-C16:1)  (cytosol)
   Genes: g.1182.peg.1007

163. Lysophospholipase L1 (2-acylglycerophosphoglycerol, n-C18:0), EC 3.1.1.5
   1-Acyl-sn-glycero-3-phosphoglycerol (n-C18:0) + Water → Glycerophosphoglycerol + proton + octadecanoate (n-C18:0)  (cytosol)
   Genes: g.1182.peg.1007

164. Lysophospholipase L1 (2-acylglycerophosphoglycerol, n-C18:1), EC 3.1.1.5
   1-Acyl-sn-glycero-3-phosphoglycerol (n-C18:1) + Water → Glycerophosphoglycerol + proton + octadecenoate (n-C18:1)  (cytosol)
   Genes: g.1182.peg.1007

165. Lysophospholipase L2 (2-acylglycerophosphotidate, n-C12:0), EC 3.1.1.5
   2-dodecanoyl-sn-glycerol 3-phosphate + Water → laurate + Glycerol 3-phosphate + 2 proton  (cytosol)
   Genes: g.1182.peg.1007

166. Lysophospholipase L2 (2-acylglycerophosphotidate, n-C14:0), EC 3.1.1.5
   2-tetradecanoyl-sn-glycerol 3-phosphate + Water → Glycerol 3-phosphate + 2 proton + tetradecanoate (n-C14:0)  (cytosol)
   Genes: g.1182.peg.1007

167. Lysophospholipase L2 (2-acylglycerophosphotidate, n-C14:1), EC 3.1.1.5
   2-tetradec-7-enoyl-sn-glycerol 3-phosphate + Water → Glycerol 3-phosphate + 2 proton + tetradecenoate (n-C14:1)  (cytosol)
   Genes: g.1182.peg.1007

168. Lysophospholipase L2 (2-acylglycerophosphotidate, n-C16:0), EC 3.1.1.5
   2-hexadecanoyl-sn-glycerol 3-phosphate + Water → Glycerol 3-phosphate + 2 proton + Hexadecanoate (n-C16:0)  (cytosol)
   Genes: g.1182.peg.1007

169. Lysophospholipase L2 (2-acylglycerophosphotidate, n-C16:1), EC 3.1.1.5
   2-hexadec-9-enoyl-sn-glycerol 3-phosphate + Water → Glycerol 3-phosphate + 2 proton + Hexadecenoate (n-C16:1)  (cytosol)
   Genes: g.1182.peg.1007

170. Lysophospholipase L2 (2-acylglycerophosphotidate, n-C18:0), EC 3.1.1.5
   2-octadecanoyl-sn-glycerol 3-phosphate + Water → Glycerol 3-phosphate + 2 proton + octadecanoate (n-C18:0)  (cytosol)
   Genes: g.1182.peg.1007

171. Lysophospholipase L2 (2-acylglycerophosphotidate, n-C18:1), EC 3.1.1.5
   2-octadec-11-enoyl-sn-glycerol 3-phosphate + Water → Glycerol 3-phosphate + 2 proton + octadecenoate (n-C18:1)  (cytosol)
   Genes: g.1182.peg.1007

172. Lysophospholipase L2 (2-acylglycerophosphoethanolamine, n-C12:0), EC 3.1.1.5
   2-Acyl-sn-glycero-3-phosphoethanolamine (n-C12:0) + Water → laurate + sn-Glycero-3-phosphoethanolamine + proton  (cytosol)
   Genes: g.1182.peg.1007

173. Lysophospholipase L2 (2-acylglycerophosphoethanolamine, n-C14:0), EC 3.1.1.5
   2-Acyl-sn-glycero-3-phosphoethanolamine (n-C14:0) + Water → sn-Glycero-3-phosphoethanolamine + proton + tetradecanoate (n-C14:0)  (cytosol)
   Genes: g.1182.peg.1007

174. Lysophospholipase L2 (2-acylglycerophosphoethanolamine, n-C14:1), EC 3.1.1.5
   2-Acyl-sn-glycero-3-phosphoethanolamine (n-C14:1) + Water → sn-Glycero-3-phosphoethanolamine + proton + tetradecenoate (n-C14:1)  (cytosol)
   Genes: g.1182.peg.1007

175. Lysophospholipase L2 (2-acylglycerophosphoethanolamine, n-C16:0), EC 3.1.1.5
   2-Acyl-sn-glycero-3-phosphoethanolamine (n-C16:0) + Water → sn-Glycero-3-phosphoethanolamine + proton + Hexadecanoate (n-C16:0)  (cytosol)
   Genes: g.1182.peg.1007

176. Lysophospholipase L2 (2-acylglycerophosphoethanolamine, n-C16:1), EC 3.1.1.5
   2-Acyl-sn-glycero-3-phosphoethanolamine (n-C16:1) + Water → sn-Glycero-3-phosphoethanolamine + proton + Hexadecenoate (n-C16:1)  (cytosol)
   Genes: g.1182.peg.1007

177. Lysophospholipase L2 (2-acylglycerophosphoethanolamine, n-C18:0), EC 3.1.1.5
   2-Acyl-sn-glycero-3-phosphoethanolamine (n-C18:0) + Water → sn-Glycero-3-phosphoethanolamine + proton + octadecanoate (n-C18:0)  (cytosol)
   Genes: g.1182.peg.1007

178. Lysophospholipase L2 (2-acylglycerophosphoethanolamine, n-C18:1), EC 3.1.1.5
   2-Acyl-sn-glycero-3-phosphoethanolamine (n-C18:1) + Water → sn-Glycero-3-phosphoethanolamine + proton + octadecenoate (n-C18:1)  (cytosol)
   Genes: g.1182.peg.1007

179. Lysophospholipase L2 (2-acylglycerophosphoglycerol, n-C12:0), EC 3.1.1.5
   2-Acyl-sn-glycero-3-phosphoglycerol (n-C12:0) + Water → laurate + Glycerophosphoglycerol + proton  (cytosol)
   Genes: g.1182.peg.1007

180. Lysophospholipase L2 (2-acylglycerophosphoglycerol, n-C14:0), EC 3.1.1.5
   2-Acyl-sn-glycero-3-phosphoglycerol (n-C14:0) + Water → Glycerophosphoglycerol + proton + tetradecanoate (n-C14:0)  (cytosol)
   Genes: g.1182.peg.1007

181. Lysophospholipase L2 (2-acylglycerophosphoglycerol, n-C14:1), EC 3.1.1.5
   2-Acyl-sn-glycero-3-phosphoglycerol (n-C14:1) + Water → Glycerophosphoglycerol + proton + tetradecenoate (n-C14:1)  (cytosol)
   Genes: g.1182.peg.1007

182. Lysophospholipase L2 (2-acylglycerophosphoglycerol, n-C16:0), EC 3.1.1.5
   2-Acyl-sn-glycero-3-phosphoglycerol (n-C16:0) + Water → Glycerophosphoglycerol + proton + Hexadecanoate (n-C16:0)  (cytosol)
   Genes: g.1182.peg.1007

183. Lysophospholipase L2 (2-acylglycerophosphoglycerol, n-C16:1), EC 3.1.1.5
   2-Acyl-sn-glycero-3-phosphoglycerol (n-C16:1) + Water → Glycerophosphoglycerol + proton + Hexadecenoate (n-C16:1)  (cytosol)
   Genes: g.1182.peg.1007

184. Lysophospholipase L2 (2-acylglycerophosphoglycerol, n-C18:0), EC 3.1.1.5
   2-Acyl-sn-glycero-3-phosphoglycerol (n-C18:0) + Water → Glycerophosphoglycerol + proton + octadecanoate (n-C18:0)  (cytosol)
   Genes: g.1182.peg.1007

185. Lysophospholipase L2 (2-acylglycerophosphoglycerol, n-C18:1), EC 3.1.1.5
   2-Acyl-sn-glycero-3-phosphoglycerol (n-C18:1) + Water → Glycerophosphoglycerol + proton + octadecenoate (n-C18:1)  (cytosol)
   Genes: g.1182.peg.1007

186. Phosphoethanolamine Cytidyltransferase, EC 2.7.7.14
   CTP + O-phosphonatoethanaminium(1-) + proton → CDP-ethanolamine(1-) + Diphosphate  (cytosol)
   Genes: g.1182.peg.1682